Beta oxidation of odd-chain fatty acids (mitochondrial) in Homo sapiens
Subsystem of Generic genome-scale metabolic model of Homo sapiens (QuantitativeBiology/ai-hackathon-humangem), a genome-scale metabolic model of Homo sapiens. It holds 38 reactions and 11 genes.

- FAD + heneicosanoyl-CoA → (2E)-heneicosenoyl-CoA + FADH2 in the mitochondria. medium-chain acyl-CoA dehydrogenase (heneicosanoyl-CoA) (EC 1.3.8.7, 1.3.8.8, 1.3.8.9, 1.3.99.-), encoded by ACADVL or ACADL or ACADM or ACAD9. MetaNetX MNXR158622.
- (2E)-heneicosenoyl-CoA + H2O → 3-hydroxyheneicosanoyl-CoA in the mitochondria. hydroxyacyl-CoA dehydrogenase trifunctional multienzyme complex ((2E)-heneicosenoyl-CoA) (EC 4.2.1.17), encoded by HADHA. MetaNetX MNXR158481.
- 3-hydroxyheneicosanoyl-CoA + NAD+ → 3-oxoheneicosanoyl-CoA + H+ + NADH in the mitochondria. 3-hydroxyacyl-CoA dehydrogenase (3-hydroxyheneicosanoyl-CoA) (EC 1.1.1.35, 1.1.1.211), encoded by HSD17B10 and HADHA and HADH. MetaNetX MNXR158623.
- 3-oxoheneicosanoyl-CoA + CoA → acetyl-CoA + nonadecanoyl-CoA in the mitochondria. acetyl-CoA C-acyltransferase (3-oxoheneicosanoyl-CoA) (EC 2.3.1.16, 1.1.1.211), encoded by HADHA and HADHB and ACAA2. MetaNetX MNXR158624.
- FAD + nonadecanoyl-CoA → (2E)-nonadecenoyl-CoA + FADH2 in the mitochondria. medium-chain acyl-CoA dehydrogenase (nonadecanoyl-CoA) (EC 1.3.8.7, 1.3.8.8, 1.3.8.9, 1.3.99.-), encoded by ACADVL or ACADL or ACADM or ACAD9.
- (2E)-nonadecenoyl-CoA + H2O → 3-hydroxynonadecanoyl-CoA in the mitochondria. hydroxyacyl-CoA dehydrogenase trifunctional multienzyme complex ((2E)-nonadecenoyl-CoA) (EC 4.2.1.17), encoded by HADHA.
- 3-hydroxynonadecanoyl-CoA + NAD+ → 3-oxononadecanoyl-CoA + H+ + NADH in the mitochondria. 3-hydroxyacyl-CoA dehydrogenase (3-hydroxynonadecanoyl-CoA) (EC 1.1.1.35, 1.1.1.211), encoded by HSD17B10 and HADHA and HADH. MetaNetX MNXR158626.
- 3-oxononadecanoyl-CoA + CoA → acetyl-CoA + heptadecanoyl-CoA in the mitochondria. acetyl-CoA C-acyltransferase (3-oxononadecanoyl-CoA) (EC 2.3.1.16, 1.1.1.211), encoded by HADHA and HADHB and ACAA2. MetaNetX MNXR158627.
- FAD + heptadecanoyl-CoA → (2E)-heptadecenoyl-CoA + FADH2 in the mitochondria. medium-chain acyl-CoA dehydrogenase (heptadecanoyl-CoA) (EC 1.3.8.7, 1.3.8.8, 1.3.8.9, 1.3.99.-), encoded by ACADVL or ACADL or ACADM or ACAD9. Rhea 40863; MetaNetX MNXR158628.
- (2E)-heptadecenoyl-CoA + H2O → 3-hydroxyheptadecanoyl-CoA in the mitochondria. hydroxyacyl-CoA dehydrogenase trifunctional multienzyme complex ((2E)-heptadecenoyl-CoA) (EC 4.2.1.17), encoded by HADHA. MetaNetX MNXR158629.
- 3-hydroxyheptadecanoyl-CoA + NAD+ → 3-oxoheptadecanoyl-CoA + H+ + NADH in the mitochondria. 3-hydroxyacyl-CoA dehydrogenase (3-hydroxyheptadecanoyl-CoA) (EC 1.1.1.35, 1.1.1.211), encoded by HSD17B10 and HADHA and HADH. MetaNetX MNXR158630.
- 3-oxoheptadecanoyl-CoA + CoA → acetyl-CoA + pentadecanoyl-CoA in the mitochondria. acetyl-CoA C-acyltransferase (3-oxoheptadecanoyl-CoA) (EC 2.3.1.16, 1.1.1.211), encoded by HADHA and HADHB and ACAA2.
- FAD + pentadecanoyl-CoA → (2E)-pentadecenoyl-CoA + FADH2 in the mitochondria. medium-chain acyl-CoA dehydrogenase (pentadecanoyl-CoA) (EC 1.3.8.7, 1.3.8.8, 1.3.8.9, 1.3.99.-), encoded by ACADVL or ACADL or ACADM or ACAD9.
- (2E)-pentadecenoyl-CoA + H2O → 3-hydroxypentadecanoyl-CoA in the mitochondria. hydroxyacyl-CoA dehydrogenase trifunctional multienzyme complex ((2E)-pentadecenoyl-CoA) (EC 4.2.1.17), encoded by HADHA. MetaNetX MNXR158633.
- 3-hydroxypentadecanoyl-CoA + NAD+ → 3-oxopentadecanoyl-CoA + H+ + NADH in the mitochondria. 3-hydroxyacyl-CoA dehydrogenase (3-hydroxypentadecanoyl-CoA) (EC 1.1.1.35, 1.1.1.211), encoded by HSD17B10 and HADHA and HADH. MetaNetX MNXR158634.
- 3-oxopentadecanoyl-CoA + CoA → acetyl-CoA + tridecanoyl-CoA in the mitochondria. acetyl-CoA C-acyltransferase (3-oxopentadecanoyl-CoA) (EC 2.3.1.16, 1.1.1.211), encoded by HADHA and HADHB and ACAA2. MetaNetX MNXR158635.
- FAD + tridecanoyl-CoA → (2E)-tridecenoyl-CoA + FADH2 in the mitochondria. medium-chain acyl-CoA dehydrogenase (tridecanoyl-CoA) (EC 1.3.8.7, 1.3.8.8, 1.3.8.9, 1.3.99.-), encoded by ACADVL or ACADL or ACADM or ACAD9. MetaNetX MNXR158636.
- (2E)-tridecenoyl-CoA + H2O → 3-hydroxytridecanoyl-CoA in the mitochondria. hydroxyacyl-CoA dehydrogenase trifunctional multienzyme complex ((2E)-tridecenoyl-CoA) (EC 4.2.1.17), encoded by HADHA. MetaNetX MNXR158637.
- 3-hydroxytridecanoyl-CoA + NAD+ → 3-oxotridecanoyl-CoA + H+ + NADH in the mitochondria. 3-hydroxyacyl-CoA dehydrogenase (3-hydroxytridecanoyl-CoA) (EC 1.1.1.35, 1.1.1.211), encoded by HSD17B10 and HADHA and HADH. MetaNetX MNXR158638.
- 3-oxotridecanoyl-CoA + CoA → acetyl-CoA + undecanoyl-CoA in the mitochondria. acetyl-CoA C-acyltransferase (3-oxotridecanoyl-CoA) (EC 2.3.1.16, 1.1.1.211), encoded by HADHA and HADHB and ACAA2. MetaNetX MNXR158639.
- FAD + undecanoyl-CoA → (2E)-undecenoyl-CoA + FADH2 in the mitochondria. medium-chain acyl-CoA dehydrogenase (undecanoyl-CoA) (EC 1.3.8.7, 1.3.99.-), encoded by ACADM or ACAD9. Rhea 40855; MetaNetX MNXR158640.
- (2E)-undecenoyl-CoA + H2O → 3-hydroxyundecanoyl-CoA in the mitochondria. enoyl-CoA hydratase ((2E)-undecenoyl-CoA) (EC 4.2.1.17), encoded by HADHA or ECHS1.
- 3-hydroxyundecanoyl-CoA + NAD+ → 3-oxoundecanoyl-CoA + H+ + NADH in the mitochondria. 3-hydroxyacyl-CoA dehydrogenase (3-hydroxyundecanoyl-CoA) (EC 1.1.1.35, 1.1.1.211), encoded by HSD17B10 and HADHA and HADH.
- 3-oxoundecanoyl-CoA + CoA → acetyl-CoA + nonanoyl-CoA in the mitochondria. acetyl-CoA C-acyltransferase (3-oxoundecanoyl-CoA) (EC 2.3.1.16, 1.1.1.211), encoded by HADHA and HADHB and ACAA2. MetaNetX MNXR158642.
- FAD + nonanoyl-CoA → (2E)-nonenoyl-CoA + FADH2 in the mitochondria. medium-chain acyl-CoA dehydrogenase (nonanoyl-CoA) (EC 1.3.8.7, 1.3.99.-), encoded by ACADM or ACAD9. Rhea 40839; MetaNetX MNXR158643.
- (2E)-nonenoyl-CoA + H2O → 3-hydroxynonanoyl-CoA in the mitochondria. enoyl-CoA hydratase ((2E)-nonenoyl-CoA) (EC 4.2.1.17), encoded by HADHA or ECHS1.
- 3-hydroxynonanoyl-CoA + NAD+ → 3-oxononanoyl-CoA + H+ + NADH in the mitochondria. 3-hydroxyacyl-CoA dehydrogenase (3-hydroxynonanoyl-CoA) (EC 1.1.1.35, 1.1.1.211), encoded by HSD17B10 and HADHA and HADH.
- 3-oxononanoyl-CoA + CoA → acetyl-CoA + heptanoyl-CoA in the mitochondria. acetyl-CoA C-acyltransferase (3-oxononanoyl-CoA) (EC 2.3.1.16, 1.1.1.211), encoded by HADHA and HADHB and ACAA2. MetaNetX MNXR158645.
- FAD + heptanoyl-CoA → (2E)-heptenoyl-CoA + FADH2 in the mitochondria. medium-chain acyl-CoA dehydrogenase (heptanoyl-CoA) (EC 1.3.8.7, 1.3.99.-), encoded by ACADM or ACAD9. MetaNetX MNXR158646.
- (2E)-heptenoyl-CoA + H2O → 3-hydroxyheptanoyl-CoA in the mitochondria. enoyl-CoA hydratase ((2E)-heptenoyl-CoA) (EC 4.2.1.17), encoded by HADHA or ECHS1. MetaNetX MNXR158647.
- 3-hydroxyheptanoyl-CoA + NAD+ → 3-oxoheptanoyl-CoA + H+ + NADH in the mitochondria. 3-hydroxyacyl-CoA dehydrogenase (3-hydroxyheptanoyl-CoA) (EC 1.1.1.35, 1.1.1.211), encoded by HSD17B10 and HADHA and HADH. MetaNetX MNXR158648.
- 3-oxoheptanoyl-CoA + CoA → acetyl-CoA + pentanoyl-CoA in the mitochondria. acetyl-CoA C-acyltransferase (3-oxoheptanoyl-CoA) (EC 2.3.1.16, 1.1.1.211), encoded by HADHA and HADHB and ACAA2. MetaNetX MNXR158649.
- FAD + pentanoyl-CoA → (2E)-pentenoyl-CoA + FADH2 in the mitochondria. acyl-CoA dehydrogenase short/branched chain (pentanoyl-CoA) (EC 1.3.8.5), encoded by ACADSB. MetaNetX MNXR158650.
- (2E)-pentenoyl-CoA + H2O → 3-hydroxypentanoyl-CoA in the mitochondria. enoyl-CoA hydratase, short chain ((2E)-pentenoyl-CoA) (EC 4.2.1.17), encoded by ECHS1. MetaNetX MNXR190416.
- 3-hydroxypentanoyl-CoA + NAD+ → 3-oxopentanoyl-CoA + H+ + NADH in the mitochondria. 3-hydroxyacyl-CoA dehydrogenase (3-hydroxypentanoyl-CoA) (EC 1.1.1.35, 1.1.1.211), encoded by HSD17B10 and HADHA and HADH. MetaNetX MNXR158651.
- 3-oxopentanoyl-CoA + CoA → acetyl-CoA + propanoyl-CoA in the mitochondria. acetyl-CoA:propanoyl-CoA 2-C-acetyltransferase (EC 2.3.1.16, 1.1.1.211), encoded by HADHA and HADHB and ACAA2. MetaNetX MNXR189281.
- (10Z)-heptadecenoyl-CoA + 7 CoA + 6 FAD + 7 H2O + 7 NAD+ → 7 acetyl-CoA + 6 FADH2 + 7 H+ + 7 NADH + propanoyl-CoA in the mitochondria. (10Z)-heptadecenoyl-CoA oxidation, no gene assigned.
- 9-heptadecenoyl-CoA + 7 CoA + 6 FAD + 7 H2O + 7 NAD+ → 7 acetyl-CoA + 6 FADH2 + 7 H+ + 7 NADH + propanoyl-CoA in the mitochondria. 9-heptadecenoyl-CoA oxidation, no gene assigned. MetaNetX MNXR158683.